One subsystem of blankName (saracardoso/Metabolic_Models), a genome-scale metabolic model of Homo sapiens: 47 reactions and 53 genes.

reaction | equation | compartment | EC | gene rule | PMID
MAR04111 | H+ + oxalosuccinate -> AKG + CO2 | cytosol | 1.1.1.42 | IDH1 or IDH2 | 16489927, 9866202 Closed in the default model.
MAR04112 | H+ + oxalosuccinate -> AKG + CO2 | mitochondria | 1.1.1.42 | IDH1 or IDH2 | 16489927, 9866202 Closed in the default model.
MAR04209 | AKG + H+ + thiamin-PP -> 3-carboxy-1-hydroxypropyl-ThPP + CO2 | mitochondria | 1.2.4.2 | OGDH or DHTKD1 or OGDHL | 10676873, 3207422 Closed in the default model.
MAR06413 | 3-carboxy-1-hydroxypropyl-ThPP + lipoamide -> S-succinyldihydrolipoamide + thiamin-PP | mitochondria | 1.2.4.2 | OGDH or DHTKD1 or OGDHL | 10676873 Closed in the default model.
MAR06414 | CoA + S-succinyldihydrolipoamide -> dihydrolipoamide + succinyl-CoA | mitochondria | 2.3.1.61 | DLST | 8076640, 9620315 Closed in the default model.
MAR03787 | acetoacetate + succinyl-CoA -> acetoacetyl-CoA + succinate | mitochondria | 2.8.3.5 | OXCT1 or OXCT2 | 8751852 Closed in the default model.
MAR04147 | CoA + GTP + succinate <-> GDP + Pi + succinyl-CoA | mitochondria | 6.2.1.4 | (SUCLG1 and SUCLG2) or (SUCLA2 and SUCLG1) | 2943604, 3422742, 3956747, 9765291
MAR04152 | ADP + Pi + succinyl-CoA <-> ATP + CoA + succinate | mitochondria | 6.2.1.5 | (SUCLG1 and SUCLG2) or (SUCLA2 and SUCLG1) | 2943604, 3956747, 9765291
MAR04652 | fumarate + ubiquinol <-> succinate + ubiquinone | mitochondria | 1.3.5.1 | SDHA and SDHB and SDHC and SDHD | 2843227
MAR08743 | FADH2 + fumarate <-> FAD + succinate | mitochondria | 1.3.5.1 | SDHA and SDHB and SDHC and SDHD | -
MAR05297 | AKG + CoA + NAD+ -> CO2 + NADH + succinyl-CoA | mitochondria | 1.2.4.2 | DLD and OGDH and DLST | 18004749, 18206986, 3207422
MAR06411 | AKG + H+ + lipoamide -> CO2 + S-succinyldihydrolipoamide | mitochondria | 1.2.4.2 | OGDH or DHTKD1 or OGDHL | 10676873 Closed in the default model.
MAR04113 | H+ + oxalosuccinate -> AKG + CO2 | peroxisome | 1.1.1.42 | IDH1 or IDH2 | 16489927, 9866202 Closed in the default model.
MAR04149 | ATP + citrate + CoA -> acetyl-CoA + ADP + OAA + Pi | cytosol | 2.3.3.8 | ACLY | 1371749, 7417478
MAR04139 | H+ + NADH + OAA -> malate + NAD+ | cytosol | 1.1.1.37 | MDH1 or MDH1B | 6625603, 7305925 Closed in the default model.
MAR04408 | fumarate + H2O <-> malate | cytosol | 4.2.1.2 | FH | 7287666
MAR04410 | fumarate + H2O <-> malate | mitochondria | 4.2.1.2 | FH | 7287666
MAR04141 | H+ + NADH + OAA <-> malate + NAD+ | mitochondria | 1.1.1.37 | MDH2 | 6625603, 7305925
MAR04454 | citrate -> isocitrate | cytosol | 4.2.1.3 | ACO1 or IREB2 | 15263083, 16511074 Closed in the default model.
MAR00710 | isocitrate + NADP+ -> AKG + CO2 + NADPH | cytosol | 1.1.1.42 | IDH1 or IDH2 | 10521434, 15173171 Closed in the default model.
MAR04458 | cis-aconitate + H2O -> citrate | mitochondria | 4.2.1.3 | ACO2 or ACO1 | 15263083, 16511074 Closed in the default model.
MAR04145 | citrate + CoA + H+ <-> acetyl-CoA + H2O + OAA | mitochondria | 2.3.3.1, 2.3.3.3 | CS | 12549038
MAR04456 | citrate -> isocitrate | mitochondria | 4.2.1.3 | ACO2 or ACO1 | 15263083, 16511074 Closed in the default model.
MAR03957 | isocitrate + NAD+ -> AKG + CO2 + NADH | mitochondria | 1.1.1.41 | IDH3G or IDH3B or IDH3A | -
MAR03958 | isocitrate + NADP+ -> AKG + CO2 + NADPH | mitochondria | 1.1.1.42 | IDH1 or IDH2 | - Closed in the default model.
MAR05294 | citrate -> acetate + OAA | mitochondria | 4.1.-.- | CLYBL | 11741334 Closed in the default model.
MAR04465 | H+ + hydroxypyruvate + NADPH -> glycerate + NADP+ | cytosol | 1.1.1.79, 1.1.1.81 | GRHPR | 2689175, 4835376, 8120891, 9463747
MAR08781 | ATP + glycerate -> 2-phospho-D-glycerate + ADP + H+ | cytosol | - | - | -
MAR04585 | H+ + NADPH + oxalosuccinate -> isocitrate + NADP+ | cytosol | 1.1.1.42 | IDH1 or IDH2 | 10521434, 16489927, 9866202 Closed in the default model.
MAR04586 | H+ + NADPH + oxalosuccinate -> isocitrate + NADP+ | mitochondria | 1.1.1.42 | IDH1 or IDH2 | 10521434, 16489927, 9866202 Closed in the default model.
MAR04587 | H+ + NADPH + oxalosuccinate -> isocitrate + NADP+ | peroxisome | 1.1.1.42 | IDH1 or IDH2 | 10521434, 16489927, 9866202 Closed in the default model.
MAR04588 | H+ + NADH + oxalosuccinate -> isocitrate + NAD+ | mitochondria | 1.1.1.42 | IDH1 or IDH2 | 10521434, 16489927, 18484410, 9866202 Closed in the default model.
MAR04589 | cis-aconitate + H2O -> isocitrate | mitochondria | 4.2.1.3 | ACO2 or ACO1 | 15263083, 16511074 Closed in the default model.
MAR07706 | glycolate + O2 -> glyoxalate + H2O2 | peroxisome | 1.1.3.15 | HAO1 or HAO2 | - Closed in the default model.
MAR07704 | glyoxalate + H2O + O2 -> H+ + H2O2 + oxalate | peroxisome | 1.1.3.15 | HAO1 or HAO2 | - Closed in the default model.
MAR08772 | ATP + D-xylulose -> ADP + D-xylulose-1-phosphate + H+ | cytosol | 2.7.1.3 | KHK | - Closed in the default model.
MAR08773 | D-xylulose-1-phosphate -> DHAP + glycolaldehyde | cytosol | 4.1.2.13 | ALDOC or ALDOB or ALDOA or LOC112694756 | - Closed in the default model.
MAR08775 | glycolaldehyde + H2O + NAD+ -> glycolate + 2 H+ + NADH | cytosol | 1.2.1.4, 1.2.1.5 | ALDH3B1 or ALDH3A2 or ALDH3A1 or ALDH3B2 or ALDH9A1 or ALDH7A1 or ALDH1A3 | - Closed in the default model.
MAR08774 | H+ + hydroxypyruvate -> CO2 + glycolaldehyde | cytosol | - | - | - Closed in the default model.
MAR08777 | H+ + hydroxypyruvate -> CO2 + glycolaldehyde | mitochondria | - | - | - Closed in the default model.
MAR08778 | glycolaldehyde + H2O + NAD+ -> glycolate + 2 H+ + NADH | mitochondria | 1.2.1.3 | ALDH3A2 or ALDH2 or ALDH1B1 or ALDH9A1 or ALDH7A1 | - Closed in the default model.
MAR08779 | glyoxalate + H+ + NADPH -> glycolate + NADP+ | mitochondria | - | GRHPR | -
MAR08780 | glyoxalate + H2O + NAD+ -> 2 H+ + NADH + oxalate | cytosol | 1.1.1.27 | LDHB or UEVLD or LDHC or LDHAL6A or LDHD or LDHAL6B | -
MAR08782 | H+ + hydroxypyruvate + NADH -> glycerate + NAD+ | cytosol | 1.1.1.79, 1.1.1.81 | GRHPR | -
Hydroxypyruvate Reductase (NADH) | 3 H+ + 2 hydroxypyruvate + NADH -> NAD+ + 2 (S)-Glycerate | cytosol | 1.1.1.27 | (LDHB and LDHA) or LDHB or LDHA or LDHC or LDHAL6A or LDHD or LDHAL6B | 14635115, 5635456
Malate Dehydrogenase, Peroxisomal | NAD+ + malate <-> H+ + NADH + OAA | peroxisome | - | - | 17173541
Citrate Lyase | citrate -> acetate + OAA | cytosol | 4.1.3.6 | CLYBL | 11741334 Closed in the default model.

Genes: IDH1, IDH2, OXCT1, OXCT2, IDH3G, IDH3B, IDH3A, MDH1, MDH1B, MDH2, CS, SUCLG1, SUCLG2, SUCLA2, ACLY, OGDH, DHTKD1, OGDHL, FH, ACO1, IREB2, ACO2, GRHPR, SDHA, SDHB, SDHC, SDHD, CLYBL, DLD, DLST, HAO1, HAO2, KHK, ALDOC, ALDOB, ALDOA, LOC112694756, ALDH3B1, ALDH3A2, ALDH3A1, ALDH3B2, ALDH9A1, ALDH7A1, ALDH1A3, ALDH2, ALDH1B1, LDHB, UEVLD, LDHC, LDHAL6A, LDHD, LDHAL6B, LDHA

Subsystem: Tricarboxylic acid cycle and glyoxylate/dicarboxylate metabolism